GCA_000020225.1 (dienerlab/2026_strain_course): ethylene biosynthesis II (microbes)
Organism: an organism or community that the file does not name
7 reactions and 1 gene.

reaction | equation | compartment | EC | gene rule | PMID
rxn00183_c0: L-Glutamate 5-semialdehyde:NAD+ oxidoreductase | H2O + NAD + L-Glutamate5-semialdehyde => 2 H+ + NADH + L-Glutamate | cytosol | 1.2.1.88 | CP001071_1_2076 | -
rxn02374_c0: L-glutamate 5-semialdehyde dehydratase (spontaneous) | L-Glutamate5-semialdehyde => H2O + H+ + 1-Pyrroline-5-carboxylate | cytosol | - | - | -
rxn00503_c0: (S)-1-pyrroline-5-carboxylate:NAD+ oxidoreductase | 2 H2O + NAD + 1-Pyrroline-5-carboxylate => H+ + NADH + L-Glutamate | cytosol | 1.2.1.88 | CP001071_1_2076 | -
rxn00504_c0: (S)-1-pyrroline-5-carboxylate:NADP+ oxidoreductase | 2 H2O + NADP + 1-Pyrroline-5-carboxylate => H+ + NADPH + L-Glutamate | cytosol | 1.2.1.88 | CP001071_1_2076 | -
rxn03071_c0: L-1-Pyrroline-3-hydroxy-5-carboxylate:NAD+ oxidoreductase | 2 H2O + NAD + 3-Hydroxy-L-1-pyrroline-5-carboxylate <=> H+ + NADH + 4-Hydroxy-L-glutamate | cytosol | 1.2.1.88 | CP001071_1_2076 | -
rxn03072_c0: L-1-Pyrroline-3-hydroxy-5-carboxylate:NADP+ oxidoreductase | 2 H2O + NADP + 3-Hydroxy-L-1-pyrroline-5-carboxylate <=> H+ + NADPH + 4-Hydroxy-L-glutamate | cytosol | 1.2.1.88 | CP001071_1_2076 | -
rxn03424_c0: L-erythro-4-Hydroxyglutamate:NAD+ oxidoreductase | 2 H+ + NADH + 4-Hydroxy-L-glutamate <=> H2O + NAD + L-4-Hydroxyglutamatesemialdehyde | cytosol | 1.2.1.88 | CP001071_1_2076 | -